Chlorocyclohexane and chlorobenzene degradation in an organism or community that the file does not name
Subsystem of Model Exported from COBRA Toolbox (emilpaulitz/PCM), a genome-scale metabolic model of an organism or community that the file does not name. It holds 8 reactions and 6 genes.

1. 2,4-dichlorophenol,NADPH:oxygen oxidoreductase(6-hydroxylating) (R03997)
   NADPH + O2, oxygen + H+, proton + 2,4-Dichlorophenol → H2O, water + NADP+ + 3,5-Dichlorocatechol  (chloroplast)
   Note: Evidence and GPR from Uniprot or BRENDA

2. 4-carboxymethylenebut-2-en-4-olide lactonohydrolase (R06838)
   H2O, water + trans-4-Carboxymethylenebut-2-en-4-olide → 2-Maleylacetate  (chloroplast)
   Note: Evidence and GPR from Uniprot or BRENDA

3. rxn03709 (R05409_EXP_1)
   O2, oxygen + 3,6-Dichlorocatechol → 2,5-Dichloro-cis,cis-muconate  (chloroplast)
   Genes: ATBay_0_1G60530
   Note: Imported from aragem model, gpr from Uniprot

4. rxn03709 (R05409_EXP_2)
   O2, oxygen + 3,6-Dichlorocatechol → 2,5-Dichloro-cis,cis-muconate  (chloroplast)
   Genes: ATBay_0_1G65260
   Note: Imported from aragem model, gpr from Uniprot

5. rxn03709 (R05409_EXP_3)
   O2, oxygen + 3,6-Dichlorocatechol → 2,5-Dichloro-cis,cis-muconate  (chloroplast)
   Genes: ATBay_0_1G70730
   Note: Imported from aragem model, gpr from Uniprot

6. rxn03709 (R05409_EXP_4)
   O2, oxygen + 3,6-Dichlorocatechol → 2,5-Dichloro-cis,cis-muconate  (chloroplast)
   Genes: ATBay_0_3G23570
   Note: Imported from aragem model, gpr from Uniprot

7. rxn03709 (R05409_EXP_5)
   O2, oxygen + 3,6-Dichlorocatechol → 2,5-Dichloro-cis,cis-muconate  (chloroplast)
   Genes: ATBay_0_3G41460
   Note: Imported from aragem model, gpr from Uniprot

8. rxn03709 (R05409_EXP_6)
   O2, oxygen + 3,6-Dichlorocatechol → 2,5-Dichloro-cis,cis-muconate  (chloroplast)
   Genes: ATBay_0_4G39820
   Note: Imported from aragem model, gpr from Uniprot